Sulfur metabolism in Cutibacterium granulosum DSM 20700
Subsystem of EMBL GEMs Cutibacterium granulosum DSM 20700, a genome-scale metabolic model of Cutibacterium granulosum DSM 20700. It holds 3 reactions.
The model file names no subsystems; reactions are grouped by the subsystem or pathway that their identifiers have in BiGG, VMH, KEGG or MetaCyc, so a group may be only a fragment of its pathway.

- Adenosine 5'-phosphosulfate + Reduced thioredoxin → AMP + 2 H+ + Sulfite + Oxidized thioredoxin in the cytosol. Adenosine 5'-phosphosulfate reductase; (EC 1.8.4.10), no gene assigned.
- 8 H+ + Sulfite + 3 Ferredoxin (reduced form 4:2) → 3 H2O + Hydrogen sulfide + 3 Ferredoxin (oxidized form 4:2) in the cytosol. Sulfite reductase (ferredoxin dependent), no gene assigned.
- 2 Reduced glutathione + Thiosulfate ⇌ Oxidized glutathione + Hydrogen sulfide + Sulfite in the cytosol. Thiosulfate Reductase (EC 2.8.1.3), no gene assigned.